tetrahydromethanopterin biosynthesis in an organism or community that the file does not name
Subsystem of P_copri_DSM18205 (cumbof/muODE), a genome-scale metabolic model of an organism or community that the file does not name. It holds 3 reactions and 1 gene.

reaction | equation | compartment | EC | gene rule | PMID
2-amino-4-hydroxy-6-(D-erythro-1,2,3-trihydroxypropyl)-7,8-dihydropteridine glycolaldehyde-lyase | Dihydroneopterin -> Glycolaldehyde + 6-hydroxymethyl dihydropterin | cytosol | 4.1.2.25 | NZ_GG662010_1_166 | -
ATP:2-amino-4-hydroxy-6-hydroxymethyl-7,8-dihydropteridine 6'-pyrophosphotransferase | ATP + 6-hydroxymethyl dihydropterin -> H+ + AMP + 2-Amino-4-hydroxy-6-hydroxymethyl-7-8-dihydropteridinediphosphate | cytosol | 2.7.6.3 | NZ_GG662010_1_166 | -
2-amino-4-hydroxy-6-hydroxymethyldihydropteridine diphosphokinase | ATP + 2-amino-6-[1-hydroxyethyl]-7-methyl-7,8-dihydropterin -> 2 H+ + AMP + [1-(2-amino-7-methyl-4-oxo-7,8-dihydro-3H-pteridin-6-yl)]ethyl diphosphate | cytosol | 2.7.6.3 | NZ_GG662010_1_166 | -